model (opencobra/cobratoolbox): Tyrosine, Tryptophan, and Phenylalanine Metabolism
Organism: an organism or community that the file does not name
18 reactions.
The model file names no subsystems; reactions are grouped by the subsystem or pathway that their identifiers have in BiGG, VMH, KEGG or MetaCyc, so a group may be only a fragment of its pathway.

1. Tryptophan synthase (indoleglycerol phosphate), EC 4.2.1.20
   C'-(3-Indolyl)-glycerol 3-phosphate + serL => Glyceraldehyde 3-phosphate + H2O + trpL

2. Tryptophanase (L-tryptophan), EC 4.1.99.1
   H2O + trpL => Indole + Ammonium + Pyruvate

3. Tryptophan synthase (indole), EC 4.2.1.122, 4.2.1.20
   Indole + serL => H2O + trpL

4. Tryptophanase (L-tryptophan), EC 4.1.99.1
   Indole + Ammonium + Pyruvate => H2O + trpL

5. Tryptophan synthase (indoleglycerol phosphate), EC 4.1.2.8, 4.2.1.20
   C'-(3-Indolyl)-glycerol 3-phosphate => Glyceraldehyde 3-phosphate + Indole

6. Chorismate mutase, EC 5.4.99.5
   Chorismate => Prephenate

7. Prephenate dehydrogenase, EC 1.3.1.12
   NAD+ + Prephenate => 3-(4-Hydroxyphenyl)pyruvate + CO2 + NADH

8. Tyrosine transaminase, EC 2.6.1.1, 2.6.1.5, 2.6.1.57
   3-(4-Hydroxyphenyl)pyruvate + gluL => 2-Oxoglutarate + tyrL

9. Phenylalanine transaminase, EC 2.6.1.1, 2.6.1.5, 2.6.1.57
   2-Oxoglutarate + pheL => gluL + Phenylpyruvate

10. Phenylalanine transaminase, EC 2.6.1.1, 2.6.1.5, 2.6.1.57
   gluL + Phenylpyruvate => 2-Oxoglutarate + pheL

11. Tyrosine transaminase, EC 2.6.1.1, 2.6.1.5, 2.6.1.57
   2-Oxoglutarate + tyrL => 3-(4-Hydroxyphenyl)pyruvate + gluL

12. Prephenate dehydratase, EC 4.2.1.51, 4.2.1.91
   H+ + Prephenate => CO2 + H2O + Phenylpyruvate

13. Chorismate synthase, EC 4.2.3.5
   5-O-(1-Carboxyvinyl)-3-phosphoshikimate => Chorismate + Phosphate

14. 3-phosphoshikimate 1-carboxyvinyltransferase, EC 2.5.1.19
   Phosphoenolpyruvate + Shikimate 5-phosphate => 5-O-(1-Carboxyvinyl)-3-phosphoshikimate + Phosphate

15. 3-phosphoshikimate 1-carboxyvinyltransferase, EC 2.5.1.19
   5-O-(1-Carboxyvinyl)-3-phosphoshikimate + Phosphate => Phosphoenolpyruvate + Shikimate 5-phosphate

16. Shikimate dehydrogenase, EC 1.1.1.25, 1.1.1.282
   3-Dehydroshikimate + H+ + NADPH => NADP+ + Shikimate

17. Shikimate kinase, EC 2.7.1.71
   ATP C10H12N5O13P3 + Shikimate => ADP C10H12N5O10P2 + H+ + Shikimate 5-phosphate

18. Shikimate dehydrogenase, EC 1.1.1.25, 1.1.1.282
   NADP+ + Shikimate => 3-Dehydroshikimate + H+ + NADPH